One subsystem of Leaf67 (apachecolab/GEM-Generation-Pipeline), a genome-scale metabolic model of an organism or community that the file does not name: 59 reactions and 14 genes.

1. S-adenosylhomocysteine nucleosidase, EC 3.2.2.9
   S-Adenosyl-L-homocysteine + H_2O => Adenine + S-Ribosyl-L-homocysteine  (cytosol)
   Genes: WP_235531825.1
   Rhea 17805, 17806; MetaNetX MNXR152915

2. 6-carboxyhexanoate-CoA ligase, EC 6.2.1.14
   ATP + CoA + Pimelate => AMP + Pimeloyl-CoA + Diphosphate  (cytosol)
   Rhea 14781, 14782; KEGG R03209; MetaNetX MNXR96667

3. Cardiolipin synthase (n-C16:0)
   2 Phosphatidylglycerol (dihexadecanoyl, n-C16:0) <=> Cardiolipin (tetrahexadecanoyl, n-C16:0) + Glycerol  (cytosol)
   MetaNetX MNXR153211

4. Glycerol kinase, EC 2.7.1.30
   ATP + Glycerol => ADP + Glycerol 3-phosphate + H+  (cytosol)
   Genes: WP_055998276.1
   Rhea 21644, 21645; KEGG R00847; MetaNetX MNXR100348

5. Glycerol-3-phosphate acyltransferase (C12:0), EC 2.3.1.15
   Dodecanoyl-ACP (n-C12:0ACP) + Glycerol 3-phosphate => 1-dodecanoyl-sn-glycerol 3-phosphate + Acyl carrier protein  (cytosol)
   Genes: WP_055760552.1
   MetaNetX MNXR99854

6. 1-tetradecanoyl-sn-glycerol 3-phosphate O-acyltransferase (n-C12:0), EC 2.3.1.51
   1-dodecanoyl-sn-glycerol 3-phosphate + Dodecanoyl-ACP (n-C12:0ACP) => Acyl carrier protein + 1,2-didodecanoyl-sn-glycerol 3-phosphate  (cytosol)
   Genes: WP_056000931.1
   MetaNetX MNXR95558

7. CDP-diacylglycerol synthetase (n-C12:0), EC 2.7.7.41
   CTP + H+ + 1,2-didodecanoyl-sn-glycerol 3-phosphate => CDP-1,2-didodecanoylglycerol + Diphosphate  (cytosol)
   Genes: WP_082449485.1
   MetaNetX MNXR190876

8. Phosphatidylglycerol synthase (n-C12:0), EC 2.7.8.5
   CDP-1,2-didodecanoylglycerol + Glycerol 3-phosphate => CMP + H+ + Phosphatidylglycerophosphate (didodecanoyl, n-C12:0)  (cytosol)
   Genes: WP_056002897.1
   MetaNetX MNXR188649

9. Phosphatidylserine syntase (n-C12:0), EC 2.7.8.8
   CDP-1,2-didodecanoylglycerol + L-Serine => CMP + H+ + Phosphatidylserine (didodecanoyl, n-C12:0)  (cytosol)
   MetaNetX MNXR103266

10. Phosphatidylserine decarboxylase (n-C12:0), EC 4.1.1.65
   H+ + Phosphatidylserine (didodecanoyl, n-C12:0) => CO_2 + Phosphatidylethanolamine (didodecanoyl, n-C12:0)  (cytosol)
   Genes: WP_055994586.1 or WP_056003891.1
   MetaNetX MNXR103229

11. Glycerol-3-phosphate acyltransferase (C14:1), EC 2.3.1.15
   Glycerol 3-phosphate + Cis-tetradec-7-enoyl-[acyl-carrier protein] (n-C14:1) => 1-tetradec-7-enoyl-sn-glycerol 3-phosphate + Acyl carrier protein  (cytosol)
   Genes: WP_055760552.1
   MetaNetX MNXR99856

12. Glycerol-3-phosphate acyltransferase (C16:1), EC 2.3.1.15
   Glycerol 3-phosphate + Cis-hexadec-9-enoyl-[acyl-carrier protein] (n-C16:1) => 1-hexadec-9-enoyl-sn-glycerol 3-phosphate + Acyl carrier protein  (cytosol)
   Genes: WP_055760552.1
   MetaNetX MNXR99859

13. 1-hexadec-7-enoyl-sn-glycerol 3-phosphate O-acyltransferase (n-C16:1), EC 2.3.1.51
   1-hexadec-9-enoyl-sn-glycerol 3-phosphate + Cis-hexadec-9-enoyl-[acyl-carrier protein] (n-C16:1) => Acyl carrier protein + 1,2-dihexadec-9-enoyl-sn-glycerol 3-phosphate  (cytosol)
   Genes: WP_056000931.1
   MetaNetX MNXR95564

14. CDP-diacylglycerol synthetase (n-C16:1), EC 2.7.7.41
   CTP + H+ + 1,2-dihexadec-9-enoyl-sn-glycerol 3-phosphate => CDP-1,2-dihexadec-9-enoylglycerol + Diphosphate  (cytosol)
   Genes: WP_082449485.1
   MetaNetX MNXR153308

15. Phosphatidylglycerol synthase (n-C16:1), EC 2.7.8.5
   CDP-1,2-dihexadec-9-enoylglycerol + Glycerol 3-phosphate => CMP + H+ + Phosphatidylglycerophosphate (dihexadec-9-enoyl, n-C16:1)  (cytosol)
   Genes: WP_056002897.1
   MetaNetX MNXR145990

16. Phosphatidylserine syntase (n-C16:1), EC 2.7.8.8
   CDP-1,2-dihexadec-9-enoylglycerol + L-Serine => CMP + H+ + Phosphatidylserine (dihexadec-9-enoyl, n-C16:1)  (cytosol)
   MetaNetX MNXR103270

17. Phosphatidylserine decarboxylase (n-C16:1), EC 4.1.1.65
   H+ + Phosphatidylserine (dihexadec-9-enoyl, n-C16:1) => CO_2 + Phosphatidylethanolamine (dihexadec-9enoyl, n-C16:1)  (cytosol)
   Genes: WP_055994586.1 or WP_056003891.1
   MetaNetX MNXR103233

18. Glycerol-3-phosphate dehydrogenase (NADP), EC 1.1.1.94
   Glycerol 3-phosphate + NADP+ <=> Dihydroxyacetone phosphate + H+ + NADPH  (cytosol)
   Genes: WP_056001100.1
   Rhea 11096, 11097; KEGG R00844; MetaNetX MNXR99877

19. Alkaline phosphatase, EC 3.1.3.1, 3.1.3.2
   Dihydroxyacetone phosphate + H_2O => Dihydroxyacetone + Phosphate  (cytosol)
   Genes: WP_056003534.1
   Rhea 51728, 51729; KEGG R01010; MetaNetX MNXR95764

20. Phosphatidylglycerol synthase (n-C14:0)
   CDP-1,2-ditetradecanoylglycerol + Glycerol 3-phosphate => CMP + H+ + Phosphatidylglycerophosphate (ditetradecanoyl, n-C14:0)  (cytosol)
   Genes: WP_056002897.1
   MetaNetX MNXR102590

21. Phosphatidylglycerol synthase (n-C14:1)
   CDP-1,2-ditetradec-7-enoylglycerol + Glycerol 3-phosphate => CMP + H+ + Phosphatidylglycerophosphate (ditetradec-7-enoyl, n-C14:1)  (cytosol)
   Genes: WP_056002897.1
   MetaNetX MNXR102591

22. Phosphatidylglycerol synthase (n-C16:0), EC 2.7.8.5
   CDP-1,2-dihexadecanoylglycerol + Glycerol 3-phosphate => CMP + H+ + Phosphatidylglycerophosphate (dihexadecanoyl, n-C16:0)  (cytosol)
   Genes: WP_056002897.1
   MetaNetX MNXR145988

23. Phosphatidylglycerol synthase (n-C18:0), EC 2.7.8.5
   CDP-1,2-dioctadecanoylglycerol + Glycerol 3-phosphate => CMP + H+ + Phosphatidylglycerophosphate (dioctadecanoyl, n-C18:0)  (cytosol)
   Genes: WP_056002897.1
   MetaNetX MNXR145992

24. Phosphatidylglycerol synthase (n-C18:1), EC 2.7.8.5
   CDP-1,2-dioctadec-11-enoylglycerol + Glycerol 3-phosphate => CMP + H+ + Phosphatidylglycerophosphate (dioctadec-11-enoyl, n-C18:1)  (cytosol)
   Genes: WP_056002897.1
   MetaNetX MNXR102596

25. Diacylglycerol kinase (n-C14:0)
   1,2-Diacyl-sn-glycerol (ditetradecanoyl, n-C14:0) + ATP => ADP + H+ + 1,2-ditetradecanoyl-sn-glycerol 3-phosphate  (cytosol)
   MetaNetX MNXR97092

26. CDP-diacylglycerol synthetase (n-C14:0), EC 2.7.7.41
   CTP + H+ + 1,2-ditetradecanoyl-sn-glycerol 3-phosphate => CDP-1,2-ditetradecanoylglycerol + Diphosphate  (cytosol)
   Genes: WP_082449485.1
   MetaNetX MNXR153302

27. Diacylglycerol kinase (n-C16:0), EC 2.7.1.107
   1,2-Diacyl-sn-glycerol (dihexadecanoyl, n-C16:0) + ATP => ADP + H+ + 1,2-dihexadecanoyl-sn-glycerol 3-phosphate  (cytosol)
   MetaNetX MNXR97094

28. CDP-diacylglycerol synthetase (n-C16:0), EC 2.7.7.41
   CTP + H+ + 1,2-dihexadecanoyl-sn-glycerol 3-phosphate => CDP-1,2-dihexadecanoylglycerol + Diphosphate  (cytosol)
   Genes: WP_082449485.1
   MetaNetX MNXR190200

29. CDP-Diacylglycerol pyrophostatase (n-C16:0), EC 3.6.1.26
   CDP-1,2-dihexadecanoylglycerol + H_2O => CMP + 2 H+ + 1,2-dihexadecanoyl-sn-glycerol 3-phosphate  (cytosol)
   MetaNetX MNXR153150

30. Diacylglycerol kinase (n-C16:1)
   1,2-Diacyl-sn-glycerol (dihexadec-9-enoyl, n-C16:1) + ATP => ADP + H+ + 1,2-dihexadec-9-enoyl-sn-glycerol 3-phosphate  (cytosol)
   MetaNetX MNXR97097

31. Diacylglycerol kinase (n-C18:1)
   1,2-Diacyl-sn-glycerol (dioctadec-11-enoyl, n-C18:1) + ATP => ADP + H+ + 1,2-dioctadec-11-enoyl-sn-glycerol 3-phosphate  (cytosol)
   MetaNetX MNXR97100

32. CDP-diacylglycerol synthetase (n-C18:1), EC 2.7.7.41
   CTP + H+ + 1,2-dioctadec-11-enoyl-sn-glycerol 3-phosphate => CDP-1,2-dioctadec-11-enoylglycerol + Diphosphate  (cytosol)
   Genes: WP_082449485.1
   MetaNetX MNXR153312

33. CDP-diacylglycerol synthetase (n-C14:1), EC 2.7.7.41
   CTP + H+ + 1,2-ditetradec-7-enoyl-sn-glycerol 3-phosphate => CDP-1,2-ditetradec-7-enoylglycerol + Diphosphate  (cytosol)
   Genes: WP_082449485.1
   MetaNetX MNXR153304

34. Phosphatidylserine syntase (n-C14:1)
   CDP-1,2-ditetradec-7-enoylglycerol + L-Serine => CMP + H+ + Phosphatidylserine (ditetradec-7-enoyl, n-C14:1)  (cytosol)
   MetaNetX MNXR103268

35. Phosphatidylserine decarboxylase (n-C14:1)
   H+ + Phosphatidylserine (ditetradec-7-enoyl, n-C14:1) => CO_2 + Phosphatidylethanolamine (ditetradec-7-enoyl, n-C14:1)  (cytosol)
   Genes: WP_055994586.1 or WP_056003891.1
   MetaNetX MNXR103231

36. Glycero-3-phosphocholine transport via diffusion (extracellular to periplasm)
   Sn-Glycero-3-phosphocholine [extracellular space] <=> Sn-Glycero-3-phosphocholine [periplasm]
   Rhea 32911, 32912; MetaNetX MNXR99874

37. Glycerophosphodiester phosphodiesterase (Glycerophosphocholine), EC 3.1.4.2, 3.1.4.46
   Sn-Glycero-3-phosphocholine + H_2O => Choline + Glycerol 3-phosphate + H+  (cytosol)
   Genes: WP_056003617.1
   Rhea 16061, 16062; KEGG R01030; MetaNetX MNXR100410

38. Glycerophosphodiester phosphodiesterase (Glycerophosphocholine)
   Sn-Glycero-3-phosphocholine + H_2O => Choline + Glycerol 3-phosphate + H+  (extracellular space)
   Genes: WP_055997847.1
   KEGG R01030; MetaNetX MNXR100410

39. Lysophospholipase L2 (2-acylglycerophosphotidate, n-C16:1)
   2-hexadec-9-enoyl-sn-glycerol 3-phosphate + H_2O => Glycerol 3-phosphate + 2 H+ + Hexadecenoate (n-C16:1)  (cytosol)
   Genes: WP_056001712.1
   MetaNetX MNXR101166

40. Lysophospholipase L2 (2-acylglycerophosphoethanolamine, n-C12:0)
   2-Acyl-sn-glycero-3-phosphoethanolamine (n-C12:0) + H_2O => Dodecanoate (n-C12:0) + Sn-Glycero-3-phosphoethanolamine + H+  (cytosol)
   Genes: WP_056001712.1
   MetaNetX MNXR101183

41. Glycerophosphodiester phosphodiesterase (Glycerophosphoethanolamine), EC 3.1.4.2, 3.1.4.46
   Sn-Glycero-3-phosphoethanolamine + H_2O => Ethanolamine + Glycerol 3-phosphate + H+  (cytosol)
   Genes: WP_056003617.1
   Rhea 29319, 29320; MetaNetX MNXR145114

42. Lysophospholipase L2 (2-acylglycerophosphoethanolamine, n-C14:1)
   2-Acyl-sn-glycero-3-phosphoethanolamine (n-C14:1) + H_2O => Sn-Glycero-3-phosphoethanolamine + H+ + Tetradecenoate (n-C14:1)  (cytosol)
   Genes: WP_056001712.1
   MetaNetX MNXR101185

43. Lysophospholipase L2 (2-acylglycerophosphoethanolamine, n-C16:1)
   2-Acyl-sn-glycero-3-phosphoethanolamine (n-C16:1) + H_2O => Sn-Glycero-3-phosphoethanolamine + H+ + Hexadecenoate (n-C16:1)  (cytosol)
   Genes: WP_056001712.1
   MetaNetX MNXR101187

44. Lysophospholipase L2 (2-acylglycerophosphoglycerol, n-C12:0)
   2-Acyl-sn-glycero-3-phosphoglycerol (n-C12:0) + H_2O => Dodecanoate (n-C12:0) + Glycerophosphoglycerol + H+  (cytosol)
   Genes: WP_056001712.1
   MetaNetX MNXR101190

45. Glycerophosphodiester phosphodiesterase (Glycerophosphoglycerol), EC 3.1.4.46
   Glycerophosphoglycerol + H_2O => Glycerol 3-phosphate + Glycerol + H+  (cytosol)
   MetaNetX MNXR100413

46. Lysophospholipase L2 (2-acylglycerophosphoglycerol, n-C14:1)
   2-Acyl-sn-glycero-3-phosphoglycerol (n-C14:1) + H_2O => Glycerophosphoglycerol + H+ + Tetradecenoate (n-C14:1)  (cytosol)
   Genes: WP_056001712.1
   MetaNetX MNXR101192

47. Lysophospholipase L2 (2-acylglycerophosphoglycerol, n-C16:1)
   2-Acyl-sn-glycero-3-phosphoglycerol (n-C16:1) + H_2O => Glycerophosphoglycerol + H+ + Hexadecenoate (n-C16:1)  (cytosol)
   Genes: WP_056001712.1
   MetaNetX MNXR101194

48. Phosphatidylglycerol phosphate phosphatase (periplasm, n-C14:0), EC 3.1.3.27
   H_2O + Phosphatidylglycerophosphate (didodecanoyl, n-C12:0) => Phosphatidylglycerol (didodecanoyl, n-C12:0) + Phosphate  (periplasm)
   MetaNetX MNXR102560

49. Phosphatidylglycerol phosphate phosphatase (periplasm, n-C16:0), EC 3.1.3.27
   H_2O + Phosphatidylglycerophosphate (dihexadecanoyl, n-C16:0) => Phosphatidylglycerol (dihexadecanoyl, n-C16:0) + Phosphate  (periplasm)
   MetaNetX MNXR145980

50. Phosphatidylglycerol phosphate phosphatase (periplasm, n-C16:1), EC 3.1.3.27
   H_2O + Phosphatidylglycerophosphate (dihexadec-9-enoyl, n-C16:1) => Phosphatidylglycerol (dihexadec-9-enoyl, n-C16:1) + Phosphate  (periplasm)
   MetaNetX MNXR145982

51. Phosphatidylglycerol phosphate phosphatase (periplasm, n-C18:0), EC 3.1.3.27
   H_2O + Phosphatidylglycerophosphate (dioctadecanoyl, n-C18:0) => Phosphatidylglycerol (dioctadecanoyl, n-C18:0) + Phosphate  (periplasm)
   MetaNetX MNXR145984

52. Phosphatidylglycerol phosphate phosphatase (periplasm, n-C18:1), EC 3.1.3.27
   H_2O + Phosphatidylglycerophosphate (dioctadec-11-enoyl, n-C18:1) => Phosphatidylglycerol (dioctadec-11-enoyl, n-C18:1) + Phosphate  (periplasm)
   MetaNetX MNXR102567

53. Phospholipase A1 (phosphatidylethanolamine, n-C16:0) (periplasm), EC 3.1.1.32
   H_2O + Phosphatidylethanolamine (dihexadecanoyl, n-C16:0) => 2-Acyl-sn-glycero-3-phosphoethanolamine (n-C16:0) + H+ + Hexadecanoate (n-C16:0)  (periplasm)
   MetaNetX MNXR102977

54. Phospholipase A1 (phosphatidylethanolamine, n-C18:0) (periplasm), EC 3.1.1.32
   H_2O + Phosphatidylethanolamine (dioctadecanoyl, n-C18:0) => 2-Acyl-sn-glycero-3-phosphoethanolamine (n-C18:0) + H+ + Octadecanoate (n-C18:0)  (periplasm)
   MetaNetX MNXR146078

55. Phospholipase A2 (phosphatidate, n-C12:0) (periplasm), EC 3.1.1.4
   H_2O + 1,2-didodecanoyl-sn-glycerol 3-phosphate => 1-dodecanoyl-sn-glycerol 3-phosphate + Dodecanoate (n-C12:0) + H+  (periplasm)
   MetaNetX MNXR102989

56. Lysophospholipase L1 (2-acylglycerophosphotidate, n-C12:0) (periplasm), EC 3.1.1.5
   1-dodecanoyl-sn-glycerol 3-phosphate + H_2O => Dodecanoate (n-C12:0) + Glycerol 3-phosphate + H+  (periplasm)
   MetaNetX MNXR101141

57. Diacylglycerol kinase (n-C18:0)
   1,2-Diacyl-sn-glycerol (dioctadecanoyl, n-C18:0) + ATP => ADP + H+ + 1,2-dioctadecanoyl-sn-glycerol 3-phosphate  (cytosol)
   MetaNetX MNXR97098

58. CDP-diacylglycerol synthetase (n-C18:0), EC 2.7.7.41
   CTP + H+ + 1,2-dioctadecanoyl-sn-glycerol 3-phosphate => CDP-1,2-dioctadecanoylglycerol + Diphosphate  (cytosol)
   Genes: WP_082449485.1
   MetaNetX MNXR153310

59. Phosphatidate phosphatase (n-C18:0)
   H_2O + 1,2-dioctadecanoyl-sn-glycerol 3-phosphate => 1,2-Diacyl-sn-glycerol (dioctadecanoyl, n-C18:0) + Phosphate  (cytosol)
   Genes: WP_162235041.1
   MetaNetX MNXR102354

Genes: WP_056000931.1, WP_235531825.1, WP_056003534.1, WP_082449485.1, WP_055760552.1, WP_056001100.1, WP_055998276.1, WP_056003617.1, WP_055997847.1, WP_056001712.1, WP_162235041.1, WP_056002897.1, WP_055994586.1, WP_056003891.1

Subsystem: Glycerophospholipid metabolism